One subsystem of 1263761.3 (emmamglass/PATHGENN), a genome-scale metabolic model of Mycoplasmoides pneumoniae 39443: 46 reactions and 18 genes.
The model file names no subsystems; reactions are grouped by the subsystem or pathway that their identifiers have in BiGG, VMH, KEGG or MetaCyc, so a group may be only a fragment of its pathway.
The model names genes by KEGG entries, such as upr:UP3_c0081. These are probably homologs, not this organism's own genes.

1. 2',3'-Cyclic UMP 3'-nucleotidohydrolase, EC 3.1.4.16
   2',3'-Cyclic UMP + H2O <-> 3'-UMP + H+  (cytosol)
   Genes: upr:UP3_c0081

2. 3'-nucleotidase (3'-UMP), EC 3.1.3.6
   H2O + 3'-UMP -> Phosphate + Uridine  (cytosol)
   Genes: upr:UP3_c0081

3. Cytidine Deaminase, EC 3.5.4.5
   Cytidine + H2O + H+ <-> Uridine + NH3  (cytosol)
   Genes: mpn:MPN065

4. ITP:uridine 5'-phosphotransferase, EC 2.7.1.48
   ITP + Uridine <-> H+ + IDP + UMP  (cytosol)
   Genes: mpn:MPN561

5. ITP:cytidine 5'-phosphotransferase, EC 2.7.1.48
   ITP + Cytidine <-> CMP + H+ + IDP  (cytosol)
   Genes: mpn:MPN561

6. Rxnqt-4150, EC 3.1.3.5
   UMP + H2O -> Phosphate + Uridine  (cytosol)
   Genes: upr:UP3_c0081

7. dUTP:uridine 5'-phosphotransferase, EC 2.7.1.48
   dUTP + Uridine <-> H+ + UMP + dUDP  (cytosol)
   Genes: mpn:MPN561

8. Ump Kinase, EC 2.7.4.14, 2.7.4.22, 2.7.4.4
   ATP + H+ + UMP <-> ADP + UDP  (cytosol)
   Genes: mpm:MPNA4760 or mpm:MPNA6320

9. dGTP:uridine 5'-phosphotransferase, EC 2.7.1.48
   dGTP + Uridine <-> H+ + UMP + dGDP  (cytosol)
   Genes: mpn:MPN561

10. GTP:uridine 5'-phosphotransferase, EC 2.7.1.48
   GTP + Uridine <-> GDP + H+ + UMP  (cytosol)
   Genes: mpn:MPN561

11. UTP:uridine 5'-phosphotransferase, EC 2.7.1.48
   UTP + Uridine <-> UDP + H+ + UMP  (cytosol)
   Genes: mpn:MPN561

12. dCTP:uridine 5'-phosphotransferase, EC 2.7.1.48
   Uridine + dCTP <-> H+ + UMP + dCDP  (cytosol)
   Genes: mpn:MPN561

13. dTTP:uridine 5'-phosphotransferase, EC 2.7.1.48
   Uridine + TTP <-> H+ + UMP + dTDP  (cytosol)
   Genes: mpn:MPN561

14. ATP:uridine 5'-phosphotransferase, EC 2.7.1.48
   ATP + Uridine <-> ADP + H+ + UMP  (cytosol)
   Genes: mpn:MPN561

15. dATP:uridine 5'-phosphotransferase, EC 2.7.1.48
   dATP + Uridine <-> H+ + UMP + dADP  (cytosol)
   Genes: mpn:MPN561

16. dATP:cytidine 5'-phosphotransferase, EC 2.7.1.48
   dATP + Cytidine <-> CMP + H+ + dADP  (cytosol)
   Genes: mpn:MPN561

17. Thymidylate Kinase, EC 2.7.4.12, 2.7.4.13, 2.7.4.9
   dTMP + ATP + H+ <-> dTDP + ADP  (cytosol)
   Genes: mpn:MPN006

18. dTTP:cytidine 5'-phosphotransferase, EC 2.7.1.48
   TTP + Cytidine <-> CMP + H+ + dTDP  (cytosol)
   Genes: mpn:MPN561

19. 2'-Deoxycytidine diphosphate:oxidized-thioredoxin 2'-oxidoreductase, EC 1.17.4.1
   CDP + trdrd <-> dCDP + H2O + trdox  (cytosol)
   Genes: mpn:MPN322 or mpn:MPN324 or pzi:CWO85_01355

20. Cytidylate Kinase, EC 2.7.4.14, 2.7.4.25
   ATP + H+ + dCMP <-> ADP + dCDP  (cytosol)
   Genes: mpm:MPNA4760

21. dCTP:cytidine 5'-phosphotransferase, EC 2.7.1.48
   dCTP + Cytidine <-> CMP + H+ + dCDP  (cytosol)
   Genes: mpn:MPN561

22. 2'-Deoxyuridine 5'-diphosphate:oxidized-thioredoxin, EC 1.17.4.1
   UDP + trdrd <-> dUDP + trdox + H2O  (cytosol)
   Genes: mpn:MPN322 or mpn:MPN324 or pzi:CWO85_01355

23. ATP:dUMP phosphotransferase, EC 2.7.4.4, 2.7.4.9
   dUMP + ATP + H+ <-> ADP + dUDP  (cytosol)
   Genes: mpn:MPN006

24. dUTP:cytidine 5'-phosphotransferase, EC 2.7.1.48
   dUTP + Cytidine <-> CMP + H+ + dUDP  (cytosol)
   Genes: mpn:MPN561

25. Thioredoxin Reductase (Nadph), EC 1.6.4.5, 1.8.1.9
   NADPH + H+ + trdox <-> NADP + trdrd  (cytosol)
   Genes: mkn:MKAN_27165 or mpm:MPNA2400

26. dGTP:cytidine 5'-phosphotransferase, EC 2.7.1.48
   dGTP + Cytidine <-> CMP + H+ + dGDP  (cytosol)
   Genes: mpn:MPN561

27. Uridine:Phosphate Alpha-D-Ribosyltransferase, EC 2.4.2.2, 2.4.2.3
   Phosphate + Uridine -> Uracil + Ribose 1-phosphate  (cytosol)

28. deoxyuridine:orthophosphate 2-deoxy-D-ribosyltransferase, EC 2.4.2.1, 2.4.2.23, 2.4.2.3
   Phosphate + Deoxyuridine <-> Uracil + deoxyribose-1-phosphate  (cytosol)
   Genes: mpm:MPNA0620 or mpm:MPNA0640

29. UMP diphosphorylase, EC 2.4.2.9
   Uracil + PRPP -> PPi + H+ + UMP  (cytosol)
   Genes: mpn:MPN033

30. Thymidine:Phosphate Deoxy-Alpha-D-Ribosyltransferase, EC 2.4.2.2, 2.4.2.4
   Phosphate + Thymidine <-> Thymine + deoxyribose-1-phosphate  (cytosol)
   Genes: mpm:MPNA0640

31. Cytidine-5'-Monophosphate Phosphohydrolase, EC 3.1.3.5, 3.1.3.91
   CMP + H2O -> Phosphate + Cytidine  (cytosol)
   Genes: upr:UP3_c0081

32. UTP:cytidine 5'-phosphotransferase, EC 2.7.1.48
   UTP + Cytidine <-> UDP + CMP + H+  (cytosol)
   Genes: mpn:MPN561

33. ATP:cytidine 5'-phosphotransferase, EC 2.7.1.-, 2.7.1.213, 2.7.1.48
   ATP + Cytidine <-> ADP + CMP + H+  (cytosol)
   Genes: mpn:MPN561

34. GTP:cytidine 5'-phosphotransferase, EC 2.7.1.-, 2.7.1.48
   GTP + Cytidine <-> GDP + CMP + H+  (cytosol)
   Genes: mpn:MPN561

35. 2',3'-Cyclic CMP 3'-nucleotidohydrolase, EC 3.1.4.16
   2',3'-Cyclic CMP + H2O <-> 3'-CMP + H+  (cytosol)
   Genes: upr:UP3_c0081

36. 3'-nucleotidase (3'-cMP), EC 3.1.3.6
   H2O + 3'-CMP -> Phosphate + Cytidine  (cytosol)
   Genes: upr:UP3_c0081

37. Cytidylate Kinase, EC 2.7.4.14, 2.7.4.25
   ATP + CMP + H+ <-> ADP + CDP  (cytosol)
   Genes: mpm:MPNA4760

38. CARBPSYN-RXN, EC 6.3.5.5
   H2CO3 + H2O + 2 ATP + L-Glutamine -> 2 ADP + Phosphate + L-Glutamate + 2 H+ + Carbamoylphosphate  (cytosol)
   Genes: haxi:HAALTHF_04080n

39. Deoxycytidine aminohydrolase, EC 3.5.4.14, 3.5.4.5
   Deoxycytidine + H2O + H+ <-> Deoxyuridine + NH3  (cytosol)
   Genes: mpn:MPN065

40. ATP:deoxyuridine 5'-phosphotransferase, EC 2.7.1.21
   ATP + Deoxyuridine <-> ADP + H+ + dUMP  (cytosol)
   Genes: mpm:MPNA0440

41. 5'-Nucleotidase (Dump), EC 3.1.3.5
   H2O + dUMP -> Phosphate + Deoxyuridine  (cytosol)
   Genes: upr:UP3_c0081

42. 5,10-Methylenetetrahydrofolate:dUMP C-methyltransferase, EC 2.1.1.45
   5-10-Methylenetetrahydrofolate + dUMP -> dTMP + Dihydrofolate  (cytosol)
   Genes: mpm:MPNA3200

43. 5'-nucleotidase (dTMP), EC 3.1.3.35, 3.1.3.5
   H2O + dTMP -> Thymidine + Phosphate  (cytosol)
   Genes: upr:UP3_c0081

44. ATP:thymidine 5'-phosphotransferase, EC 2.7.1.21
   Thymidine + ATP <-> dTMP + ADP + H+  (cytosol)
   Genes: mpm:MPNA0440

45. ATP:deoxycitidine 5'-phosphotransferase, EC 2.7.1.145, 2.7.1.74
   ATP + Deoxycytidine <-> dCMP + ADP + H+  (cytosol)
   Genes: mpm:MPNA3860

46. 5'-Nucleotidase (Dcmp), EC 3.1.3.-, 3.1.3.5
   H2O + dCMP -> Phosphate + Deoxycytidine  (cytosol)
   Genes: upr:UP3_c0081

Subsystem: Pyrimidine metabolism